Pathway: Acarbose and validamycin biosynthesis - Escherichia coli O139:H28 E24377A (ETEC)
KEGG pathway ecw00525
Organism: Escherichia coli O139:H28 E24377A (ETEC) (Prokaryotes > Bacteria > Enterobacteria > Escherichia)
Derived from the reference map by orthology, which does not show that the pathway is active here.
Class: Metabolism > Biosynthesis of other secondary metabolites

## Reactions
  D-Glucose 1-phosphate => dTDP-glucose. dTTP + D-Glucose 1-phosphate <=> Diphosphate + dTDP-glucose (R02328, EC 2.7.7.24). Catalysed by glucose-1-phosphate thymidylyltransferase: rfbA1 (EcE24377A_2330), rfbA2 (EcE24377A_4300).
  dTDP-glucose => dTDP-4-oxo-6-deoxy-D-glucose. dTDP-glucose <=> dTDP-4-oxo-6-deoxy-D-glucose + H2O (R06513, EC 4.2.1.46). Catalysed by dTDP-glucose 4,6-dehydratase: rfbB2 (EcE24377A_2332), rfbB1 (EcE24377A_4299).
